A KEGG organism pathway
Organism: Serratia sp. JSRIV001 (Prokaryotes > Bacteria > Enterobacteria > Serratia)
The steps and any description are KEGG's general ones. This genome's genes are matched to them by orthology.
Only part of this genome's gene assignments is listed here.

Reactions
4-Hydroxy-2-oxopentanoate => Pyruvate + Acetaldehyde. Acetaldehyde + Pyruvate <=> 4-Hydroxy-2-oxopentanoate (R00750, EC 4.1.3.39). Catalysed by 4-hydroxy 2-oxovalerate aldolase: dmpG (KGP17_07025).

The pathway described above: Xylene degradation - Serratia sp. JSRIV001
KEGG pathway serv00622
Class: Metabolism > Xenobiotics biodegradation and metabolism
